Transport [c, mm] in Saccharomyces cerevisiae S288C
Subsystem of Model Exported from COBRA Toolbox (hongzhonglu/yeast_GEM_multi_omics_analysis), a genome-scale metabolic model of Saccharomyces cerevisiae S288C. It holds 14 reactions.

- H2O (s_0803) ⇌ H2O (s_3226) in the cytoplasm. H2O transport, cytoplasm-mitochondrial membrane, no gene assigned.
- carbon dioxide (s_0456) ⇌ carbon dioxide (s_3129) in the cytoplasm. carbon dioxide transport, cytoplasm-mitochondrial membrane, no gene assigned.
- palmitoleoyl-CoA(4-) (s_2877) ⇌ palmitoleoyl-CoA(4-) (s_3320) in the cytoplasm. palmitoleoyl-CoA transport, cytoplasm-mitochondrial membrane, no gene assigned.
- oleoyl-CoA (s_1262) ⇌ oleoyl-CoA (s_3322) in the cytoplasm. oleoyl-CoA transport, cytoplasm-mitochondrial membrane, no gene assigned.
- diglyceride (1-16:0, 2-16:1) (s_3521) ⇌ diglyceride (1-16:0, 2-16:1) (s_3497) in the cytoplasm. diglyceride (1-16:0, 2-16:1) transport, mitochondrial membrane-cytoplasm, no gene assigned.
- diglyceride (1-16:1, 2-16:1) (s_3522) ⇌ diglyceride (1-16:1, 2-16:1) (s_3500) in the cytoplasm. diglyceride (1-16:1, 2-16:1) transport, mitochondrial membrane-cytoplasm, no gene assigned.
- diglyceride (1-18:0, 2-16:1) (s_3523) ⇌ diglyceride (1-18:0, 2-16:1) (s_3502) in the cytoplasm. diglyceride (1-18:0, 2-16:1) transport, mitochondrial membrane-cytoplasm, no gene assigned.
- diglyceride (1-18:1, 2-16:1) (s_3524) ⇌ diglyceride (1-18:1, 2-16:1) (s_3504) in the cytoplasm. diglyceride (1-18:1, 2-16:1) transport, mitochondrial membrane-cytoplasm, no gene assigned.
- diglyceride (1-16:0, 2-18:1) (s_3525) ⇌ diglyceride (1-16:0, 2-18:1) (s_3506) in the cytoplasm. diglyceride (1-16:0, 2-18:1) transport, mitochondrial membrane-cytoplasm, no gene assigned.
- diglyceride (1-16:1, 2-18:1) (s_3526) ⇌ diglyceride (1-16:1, 2-18:1) (s_3508) in the cytoplasm. diglyceride (1-16:1, 2-18:1) transport, mitochondrial membrane-cytoplasm, no gene assigned.
- palmitate (s_3271) ⇌ palmitate (s_1286) in the cytoplasm. palmitate transport, mitochondrial membrane-cytoplasm, no gene assigned.
- stearate (s_3277) ⇌ stearate (s_1449) in the cytoplasm. stearate transport, mitochondrial membrane-cytoplasm, no gene assigned.
- phosphatidylglycerol backbone (s_3736) → phosphatidylglycerol backbone (s_3737) in the cytoplasm. phosphatidylglycerol transport, no gene assigned. pseudo-reaction part of the SLIMEr formalism (PR #112); units in mg/gDWh
- cardiolipin backbone (s_3738) → cardiolipin backbone (s_3739) in the cytoplasm. cardiolipin transport, no gene assigned. pseudo-reaction part of the SLIMEr formalism (PR #112); units in mg/gDWh